Pathway: Pantothenate and CoA biosynthesis - Blochmannia endosymbiont of Camponotus (Colobopsis) obliquus 757
KEGG pathway ben00770
Organism: Blochmannia endosymbiont of Camponotus (Colobopsis) obliquus 757 (Prokaryotes > Bacteria > Enterobacteria > Blochmanniella)
Derived from the reference map by orthology, which does not show that the pathway is active here.
Class: Metabolism > Metabolism of cofactors and vitamins

[Reactions]
L-Valine <=> 3-Methyl-2-oxobutanoic acid. L-Valine + 2-Oxoglutarate <=> 3-Methyl-2-oxobutanoic acid + L-Glutamate (R01214, EC 2.6.1.42). Catalysed by branched-chain amino acid aminotransferase: ilvE (BOBLI757_599).
CoA + Apo-[acyl-carrier protein] => Acyl-carrier protein + Adenosine 3',5'-bisphosphate. CoA + Apo-[acyl-carrier protein] <=> Adenosine 3',5'-bisphosphate + Acyl-carrier protein (R01625, EC 2.7.8.7). Catalysed by holo-[acyl-carrier protein] synthase: acpS (BOBLI757_544).
Pyruvate => (S)-2-Acetolactate. (S)-2-Acetolactate + CO2 <=> 2 Pyruvate (R00226, EC 2.2.1.6). Catalysed by acetolactate synthase I/II/III large subunit: ilvG (BOBLI757_601); acetolactate synthase II small subunit: ilvM (BOBLI757_600).
(S)-2-Acetolactate => (R)-2,3-Dihydroxy-3-methylbutanoate. (R)-2,3-Dihydroxy-3-methylbutanoate + NADP+ <=> (S)-2-Acetolactate + NADPH + H+ (R04439, EC 1.1.1.86). Catalysed by ketol-acid reductoisomerase: ilvC (BOBLI757_597).
(R)-2,3-Dihydroxy-3-methylbutanoate => 3-Methyl-2-oxobutanoic acid. (R)-2,3-Dihydroxy-3-methylbutanoate <=> 3-Methyl-2-oxobutanoic acid + H2O (R04441, EC 4.2.1.9). Catalysed by dihydroxy-acid dehydratase: ilvD (BOBLI757_598).

[Modules complete in this genome]
Valine/isoleucine biosynthesis, pyruvate => valine / 2-oxobutanoate => isoleucine (M00019)
